EMBL GEMs Odoribacter splanchnicus DSM 20712 DSM 220712: Nucleotide Salvage Pathway
Organism: Odoribacter splanchnicus DSM 20712 DSM 220712
92 reactions and 39 genes.
The model file names no subsystems; reactions are grouped by the subsystem or pathway that their identifiers have in BiGG, VMH, KEGG or MetaCyc, so a group may be only a fragment of its pathway.

- 2',3'-Cyclic UMP + H2O → 3'-UMP + H+ in the periplasm. 2',3'-cyclic-nucleotide phosphodiesterase (UMP) (periplasm) (EC 3.1.4.16), encoded by CKW01_RS16775 [WP_013613443_1].
- 3'-UMP + H2O → Phosphate + Uridine in the periplasm. 3'-nucleotidase (UMP) (periplasm) (EC 3.1.3.6), encoded by CKW01_RS16775 [WP_013613443_1].
- 2',3'-Cyclic CMP + H2O → 3'-cmp + H+ in the periplasm. 2',3'-cyclic-nucleotide phosphodiesterase (CMP) (periplasm) (EC 3.1.4.16), encoded by CKW01_RS16775 [WP_013613443_1].
- 3'-cmp + H2O → Cytidine + Phosphate in the periplasm. 3'-nucleotidase (CMP) (periplasm) (EC 3.1.3.6), encoded by CKW01_RS16775 [WP_013613443_1].
- 2',3'-Cyclic AMP + H2O → 3'-AMP + H+ in the periplasm. 2',3'-cyclic-nucleotide phosphodiesterase (AMP) (periplasm) (EC 3.1.4.16), encoded by CKW01_RS16775 [WP_013613443_1].
- 3'-AMP + H2O → Adenosine + Phosphate in the periplasm. 3'-nucleotidase (AMP) (periplasm) (EC 3.1.3.6), encoded by CKW01_RS16775 [WP_013613443_1].
- 2',3'-Cyclic GMP + H2O → 3'-GMP + H+ in the periplasm. 2',3'-cyclic-nucleotide phosphodiesterase (GMP) (periplasm) (EC 3.1.4.16), encoded by CKW01_RS16775 [WP_013613443_1].
- 3'-GMP + H2O → Guanosine + Phosphate in the periplasm. 3'-nucleotidase (GMP) (periplasm) (EC 3.1.3.6), encoded by CKW01_RS16775 [WP_013613443_1].
- AMP + ATP ⇌ 2 ADP in the cytosol. Adenylate kinase (EC 2.7.4.3), encoded by CKW01_RS04415 [WP_013611176_1].
- AMP + GTP ⇌ ADP + GDP in the cytosol. Adentylate kinase (GTP) (EC 2.7.4.4), encoded by CKW01_RS04415 [WP_013611176_1] or gmk [WP_013612732_1].
- AMP + H2O → Adenine + Alpha-D-Ribose 5-phosphate in the cytosol. AMP nucleosidase (EC 3.2.2.4), encoded by CKW01_RS18200 [WP_013613702_1].
- Adenine + H+ + H2O → Hypoxanthine + Ammonium in the cytosol. Adenine deaminase (EC 3.5.4.2), encoded by ade [WP_013612902_1].
- Hypoxanthine + 5-Phospho-alpha-D-ribose 1-diphosphate → IMP + Diphosphate in the cytosol. Hypoxanthine phosphoribosyltransferase (Hypoxanthine) (EC 2.4.2.8), encoded by CKW01_RS10670 [WP_013612291_1] or CKW01_RS15610 [WP_013613227_1].
- H2O + IMP → Inosine + Phosphate in the cytosol. 5'-nucleotidase (IMP) (EC 3.1.3.5), encoded by CKW01_RS06185 [WP_013611504_1] or WP_013613519.1.
- Inosine + Phosphate ⇌ Hypoxanthine + Alpha-D-Ribose 1-phosphate in the cytosol. Purine-nucleoside phosphorylase (Inosine) (EC 2.4.2.15), encoded by CKW01_RS10235 [WP_013612213_1] or CKW01_RS15755 [WP_013613255_1].
- Deoxyinosine + Phosphate ⇌ 2-Deoxy-D-ribose 1-phosphate + Hypoxanthine in the cytosol. Purine-nucleoside phosphorylase (Deoxyinosine) (EC 2.4.2.4), encoded by CKW01_RS10235 [WP_013612213_1] or CKW01_RS15755 [WP_013613255_1].
- Deoxyuridine + Phosphate ⇌ 2-Deoxy-D-ribose 1-phosphate + Uracil in the cytosol. Deoxyuridine phosphorylase (EC 2.4.2.4), encoded by CKW01_RS10235 [WP_013612213_1] or CKW01_RS15755 [WP_013613255_1].
- Deoxyadenosine + Phosphate ⇌ 2-Deoxy-D-ribose 1-phosphate + Adenine in the cytosol. Purine-nucleoside phosphorylase (Deoxyadenosine) (EC 2.4.2.1), encoded by CKW01_RS10235 [WP_013612213_1] or CKW01_RS15755 [WP_013613255_1].
- Deoxyguanosine + Phosphate ⇌ 2-Deoxy-D-ribose 1-phosphate + Guanine in the cytosol. Purine-nucleoside phosphorylase (Deoxyguanosine) (EC 2.4.2.4), encoded by CKW01_RS10235 [WP_013612213_1] or CKW01_RS15755 [WP_013613255_1].
- Guanine + H+ + H2O → Ammonium + Xanthine in the cytosol. Guanine deaminase (EC 3.5.4.3), encoded by CKW01_RS02330 [WP_013610803_1].
- Phosphate + Xanthosine ⇌ Alpha-D-Ribose 1-phosphate + Xanthine in the cytosol. Purine-nucleoside phosphorylase (Xanthosine) (EC 2.4.2.1), encoded by CKW01_RS15755 [WP_013613255_1].
- Adenosine + Phosphate ⇌ Adenine + Alpha-D-Ribose 1-phosphate in the cytosol. Purine-nucleoside phosphorylase (Adenosine) (EC 2.4.2.1), encoded by CKW01_RS10235 [WP_013612213_1] or CKW01_RS15755 [WP_013613255_1].
- Guanosine + Phosphate ⇌ Guanine + Alpha-D-Ribose 1-phosphate in the cytosol. Purine-nucleoside phosphorylase (Guanosine) (EC 2.4.2.15), encoded by CKW01_RS10235 [WP_013612213_1] or CKW01_RS15755 [WP_013613255_1].
- Guanine + 5-Phospho-alpha-D-ribose 1-diphosphate → GMP + Diphosphate in the cytosol. Guanine phosphoribosyltransferase (EC 2.4.2.8), encoded by CKW01_RS10670 [WP_013612291_1] or CKW01_RS15610 [WP_013613227_1].
- ATP + GMP ⇌ ADP + GDP in the cytosol. Guanylate kinase (GMP:ATP) (EC 2.7.4.8), encoded by gmk [WP_013612732_1].
- GMP + H2O → Guanosine + Phosphate in the cytosol. 5'-nucleotidase (GMP) (EC 3.1.3.5), encoded by CKW01_RS06185 [WP_013611504_1] or WP_013613519.1.
- 5-Phospho-alpha-D-ribose 1-diphosphate + Xanthine → Diphosphate + Xanthosine 5'-phosphate in the cytosol. Xanthine phosphoribosyltransferase (EC 2.4.2.8), encoded by CKW01_RS15610 [WP_013613227_1].
- H2O + Xanthosine 5'-phosphate → Phosphate + Xanthosine in the cytosol. 5'-nucleotidase (XMP) (EC 3.1.3.5), encoded by CKW01_RS06185 [WP_013611504_1] or WP_013613519.1.
- 5-Phospho-alpha-D-ribose 1-diphosphate + Uracil → Diphosphate + UMP in the cytosol. Uracil phosphoribosyltransferase (EC 2.4.2.9), encoded by WP_041557138.1.
- H2O + UMP → Phosphate + Uridine in the cytosol. 5'-nucleotidase (UMP) (EC 3.1.3.5), encoded by CKW01_RS06185 [WP_013611504_1] or WP_013613519.1.
- ATP + Uridine → ADP + H+ + UMP in the cytosol. Uridine kinase  ATPUridine (EC 2.7.1.48), encoded by udk [WP_013610774_1] or CKW01_RS07015 [WP_013611637_1].
- ATP + UMP ⇌ ADP + UDP in the cytosol. UMP kinase (EC 2.7.4.4), encoded by pyrH [WP_013612875_1].
- GTP + Uridine → GDP + H+ + UMP in the cytosol. Uridine kinase (GTP:Uridine) (EC 2.7.1.48), encoded by udk [WP_013610774_1] or CKW01_RS07015 [WP_013611637_1].
- 2 ATP + H+ → P1,P4-Bis(5'-adenosyl) tetraphosphate + Diphosphate in the cytosol. Ap4A synthetase (EC 2.7.7), encoded by lysS [WP_013611909_1].
- P1,P4-Bis(5'-adenosyl) tetraphosphate + H2O → 2 ADP + 2 H+ in the cytosol. Ap4A hydrolase (EC 3.6.1.41), encoded by CKW01_RS09720 [WP_013612125_1].
- ATP + H+ + H2O → ITP + Ammonium in the cytosol. ATP amine hydrolysis (spontaneous) (EC 3.5.4.18), spontaneous (no gene).
- AMP + ITP ⇌ ADP + IDP in the cytosol. Adentylate kinase (ITP), encoded by CKW01_RS04415 [WP_013611176_1].
- H2O + ITP → H+ + IDP + Phosphate in the cytosol. Nucleoside-triphosphatase (ITP) (EC 3.6.1.5), encoded by rsgA [WP_013612696_1].
- H2O + ITP → H+ + IMP + Diphosphate in the cytosol. Nucleoside triphosphate pyrophosphorylase (itp) (EC 3.6.1.8), encoded by mazG [WP_013610590_1].
- Cytosine + H+ + H2O → Ammonium + Uracil in the cytosol. Cytosine deaminase (EC 3.5.4.1), encoded by CKW01_RS14405 [WP_013613001_1].
- 2 GTP → 2 Diphosphate + Cyclic diguanosine monophosphate in the cytosol. Diguanylate cyclase, encoded by CKW01_RS04455 [WP_013611184_1] or CKW01_RS09050 [WP_013612011_1] or WP_013613763.1.
- GTP + H+ + H2O → Ammonium + XTP in the cytosol. GTP amine hydrolysis (spontaneous), spontaneous (no gene).
- H2O + XTP → H+ + Diphosphate + Xanthosine 5'-phosphate in the cytosol. Nucleoside triphosphate pyrophosphorylase (xtp) (EC 3.6.1.66), encoded by CKW01_RS12855 [WP_013612697_1].
- H2O + 5-Phosphoguanylyl(3->5)guanosine → 2 GMP + H+ in the cytosol. Linear diguanylate phosphodiesterase, no gene assigned.
- ATP + H+ + Nicotinate D-ribonucleotide ⇌ Deamino-NAD+ + Diphosphate in the cytosol. Nicotinate-nucleotide adenylyltransferase (EC 2.7.7.18), encoded by nadD [WP_013612728_1].
- H2O + UMP → Phosphate + Uridine in the periplasm. 5'-nucleotidase (UMP) (EC 3.1.3.5), encoded by WP_013613519.1.
- CMP + H2O → Cytidine + Phosphate in the cytosol. 5'-nucleotidase (CMP) (EC 3.1.3.91), encoded by CKW01_RS06185 [WP_013611504_1] or WP_013613519.1.
- Cytidine + H+ + H2O → Ammonium + Uridine in the cytosol. Cytidine deaminase (EC 3.5.4.5), encoded by CKW01_RS08930 [WP_013611986_1].
- ATP + Cytidine → ADP + CMP + H+ in the cytosol. ATP:cytidine 5'-phosphotransferase (EC 2.7.1.48), encoded by udk [WP_013610774_1].
- Cytidine + GTP → CMP + GDP + H+ in the cytosol. Cytidine kinase (GTP) (EC 2.7.1.48), encoded by udk [WP_013610774_1] or CKW01_RS07015 [WP_013611637_1].
- AMP + H2O → Adenosine + Phosphate in the cytosol. 5'-nucleotidase (AMP) (EC 3.1.3.5), encoded by CKW01_RS06185 [WP_013611504_1] or WP_013613519.1.
- Adenosine + ATP → ADP + AMP + H+ in the cytosol. Adenosine kinase (EC 2.7.1.74), encoded by CKW01_RS04415 [WP_013611176_1].
- GTP + H2O → GDP + H+ + Phosphate in the cytosol. Nucleoside-triphosphatase (GTP) (EC 3.6.5.6), encoded by rsgA [WP_013612696_1].
- CTP + H2O → CDP + H+ + Phosphate in the cytosol. Nucleoside-triphosphatase (CTP) (EC 3.6.1.5), encoded by rsgA [WP_013612696_1].
- CDP + Reduced thioredoxin → DCDP + H2O + Oxidized thioredoxin in the cytosol. Ribonucleoside-diphosphate reductase (CDP) (EC 1.17.4.1), encoded by CKW01_RS12205 [WP_013612574_1] or CKW01_RS13115 [WP_013612750_1] or trxA [WP_013613130_1].
- ATP + DCDP ⇌ ADP + DCTP in the cytosol. Nucleoside-diphosphate kinase (ATP:dCDP) (EC 2.7.4.6), no gene assigned.
- DCTP + H+ + H2O → DUTP + Ammonium in the cytosol. DCTP deaminase (EC 3.5.4.13), encoded by dcd [WP_013611674_1].
- DUTP + H2O → DUMP + H+ + Diphosphate in the cytosol. DUTP diphosphatase (EC 3.6.1.23), encoded by dut [WP_013612910_1].
- DUMP + H2O → Deoxyuridine + Phosphate in the cytosol. 5'-nucleotidase (dUMP) (EC 3.1.3.89), encoded by WP_013613519.1.
- ATP + Deoxyuridine → ADP + DUMP + H+ in the cytosol. Deoxyuridine kinase (ATP:Deoxyuridine) (EC 2.7.1.21), encoded by CKW01_RS01470 [WP_013610642_1].
- DUMP + 5,10-Methylenetetrahydrofolate → 7,8-Dihydrofolate + DTMP in the cytosol. Thymidylate synthase (EC 2.1.1.45), encoded by CKW01_RS18075 [WP_013613677_1].
- ATP + DTMP ⇌ ADP + DTDP in the cytosol. DTMP kinase (EC 2.7.4.9), no gene assigned.
- ATP + DTDP ⇌ ADP + DTTP in the cytosol. Nucleoside-diphosphate kinase (ATP:dTDP) (EC 2.7.4.6), no gene assigned.
- DTTP + H2O → DTMP + H+ + Diphosphate in the cytosol. Nucleoside triphosphate pyrophosphorylase (dttp) (EC 3.6.1.19), encoded by mazG [WP_013610590_1].
- DTMP + H2O → Phosphate + Thymidine in the cytosol. 5'-nucleotidase (dTMP) (EC 3.1.3.89), encoded by WP_013613519.1.
- ATP + Thymidine → ADP + DTMP + H+ in the cytosol. Thymidine kinase (ATP:thymidine) (EC 2.7.1.21), encoded by CKW01_RS01470 [WP_013610642_1].
- ATP + DUMP ⇌ ADP + DUDP in the cytosol. Uridylate kinase (dUMP) (EC 2.7.4.9), encoded by pyrH [WP_013612875_1].
- DCTP + H2O → DCMP + H+ + Diphosphate in the cytosol. Nucleoside triphosphate pyrophosphorylase (dctp) (EC 3.6.1.65), encoded by mazG [WP_013610590_1].
- DCMP + H2O → Deoxycytidine + Phosphate in the cytosol. 5'-nucleotidase (dCMP) (EC 3.1.3.89), encoded by WP_013613519.1.
- Deoxycytidine + H+ + H2O → Deoxyuridine + Ammonium in the cytosol. Deoxycytidine deaminase (EC 3.5.4.5), encoded by CKW01_RS08930 [WP_013611986_1].
- GTP + H2O → GMP + H+ + Diphosphate in the cytosol. Nucleoside triphosphate pyrophosphorylase (gtp) (EC 3.6.1.8), encoded by mazG [WP_013610590_1].
- CTP + H2O → CMP + H+ + Diphosphate in the cytosol. Nucleoside triphosphate pyrophosphorylase (ctp) (EC 3.6.1.8), encoded by mazG [WP_013610590_1].
- ATP + H2O → AMP + H+ + Diphosphate in the cytosol. Nucleoside triphosphate pyrophosphorylase (atp) (EC 3.6.1.8), encoded by mazG [WP_013610590_1].
- H+ + Phosphoenolpyruvate + UDP → Pyruvate + UTP in the cytosol. Pyruvate kinase(2) (EC 2.7.1.40), no gene assigned.
- H2O + UTP → H+ + Diphosphate + UMP in the cytosol. Nucleoside triphosphate pyrophosphorylase (utp) (EC 3.6.1.8), encoded by mazG [WP_013610590_1].
- Reduced thioredoxin + UTP → DUTP + H2O + Oxidized thioredoxin in the cytosol. Ribonucleoside triphosphate reductase  UTP (EC 1.17.4.2), encoded by CKW01_RS02920 [WP_013610914_1] or CKW01_RS08240 [WP_013611861_1] or CKW01_RS12955 [WP_013612717_1].
- ADP + Reduced thioredoxin → DADP + H2O + Oxidized thioredoxin in the cytosol. Ribonucleoside-diphosphate reductase (ADP) (EC 1.17.4.1), encoded by CKW01_RS12205 [WP_013612574_1] or CKW01_RS13115 [WP_013612750_1] or trxA [WP_013613130_1].
- ATP + DAMP ⇌ ADP + DADP in the cytosol. Deoxyadenylate kinase (EC 2.7.4.3), encoded by CKW01_RS04415 [WP_013611176_1] or CKW01_RS07085 [WP_013611651_1].
- GDP + Reduced thioredoxin → DGDP + H2O + Oxidized thioredoxin in the cytosol. Ribonucleoside-diphosphate reductase (GDP) (EC 1.17.4.1), encoded by CKW01_RS12205 [WP_013612574_1] or CKW01_RS13115 [WP_013612750_1] or trxA [WP_013613130_1].
- ATP + DGMP ⇌ ADP + DGDP in the cytosol. Deoxyguanylate kinase (dGMP:ATP) (EC 2.7.4.8), encoded by gmk [WP_013612732_1].
- Reduced thioredoxin + UDP → DUDP + H2O + Oxidized thioredoxin in the cytosol. Ribonucleoside-diphosphate reductase (UDP) (EC 1.17.4.1), encoded by CKW01_RS12205 [WP_013612574_1] or CKW01_RS13115 [WP_013612750_1] or trxA [WP_013613130_1].
- ATP + Reduced thioredoxin → DATP + H2O + Oxidized thioredoxin in the cytosol. Ribonucleoside triphosphate reductase  ATP (EC 1.17.4.2), encoded by CKW01_RS02920 [WP_013610914_1] or CKW01_RS08240 [WP_013611861_1] or CKW01_RS12955 [WP_013612717_1].
- DATP + H+ + H2O → DITP + Ammonium in the cytosol. DATP amine hydrolysis (spontaneous), spontaneous (no gene).
- DITP + H2O → DIMP + H+ + Diphosphate in the cytosol. Nucleoside triphosphate pyrophosphorylase (ditp) (EC 3.6.1.66), encoded by mazG [WP_013610590_1] or CKW01_RS12855 [WP_013612697_1].
- DIMP + H2O → Deoxyinosine + Phosphate in the cytosol. 5'-nucleotidase (dIMP), no gene assigned.
- DATP + H2O → DAMP + H+ + Diphosphate in the cytosol. Nucleoside triphosphate pyrophosphorylase (datp) (EC 3.6.1.19), encoded by mazG [WP_013610590_1].
- DAMP + H2O → Deoxyadenosine + Phosphate in the cytosol. 5'-nucleotidase (dAMP) (EC 3.1.3.89), encoded by WP_013613519.1.
- GTP + Reduced thioredoxin → DGTP + H2O + Oxidized thioredoxin in the cytosol. Ribonucleoside triphosphate reductase  GTP (EC 1.17.4.2), encoded by CKW01_RS02920 [WP_013610914_1] or CKW01_RS08240 [WP_013611861_1] or CKW01_RS12955 [WP_013612717_1].
- DGTP + H2O → DGMP + H+ + Diphosphate in the cytosol. Nucleoside triphosphate pyrophosphorylase (dgtp) (EC 3.6.1.19), encoded by mazG [WP_013610590_1].
- DGMP + H2O → Deoxyguanosine + Phosphate in the cytosol. 5'-nucleotidase (dGMP) (EC 3.1.3.89), encoded by WP_013613519.1.
- DGTP + H2O → Deoxyguanosine + Inorganic triphosphate in the cytosol. Nucleoside triphosphate tripolyhydrolase (EC 3.1.5.1), encoded by CKW01_RS06955 [WP_041557241_1].
- CTP + Reduced thioredoxin → DCTP + H2O + Oxidized thioredoxin in the cytosol. Ribonucleoside triphosphate reductase  CTP (EC 1.17.4.2), encoded by CKW01_RS02920 [WP_013610914_1] or CKW01_RS08240 [WP_013611861_1] or CKW01_RS12955 [WP_013612717_1].

Genes: CKW01_RS16775, ade, CKW01_RS04415, gmk, CKW01_RS18200, CKW01_RS09720, lysS, CKW01_RS14405, CKW01_RS08930, udk, CKW01_RS07015, CKW01_RS07085, dcd, CKW01_RS04455, CKW01_RS09050, WP_013613763.1, CKW01_RS01470, CKW01_RS10235, CKW01_RS15755, dut, CKW01_RS02330, CKW01_RS10670, CKW01_RS15610, nadD, WP_013613519.1, CKW01_RS06185, rsgA, mazG, CKW01_RS12855, CKW01_RS06955, CKW01_RS12205, CKW01_RS13115, trxA, CKW01_RS02920, CKW01_RS08240, CKW01_RS12955, CKW01_RS18075, pyrH, WP_041557138.1